Model Exported from COBRA Toolbox (emilpaulitz/PCM): MetaCyc:alpha-linolenate metabolites biosynthesis
Organism: an organism or community that the file does not name
3 reactions and 3 genes.

1. 13-lipoperoxidase, EC 1.13.11.12
   O2, oxygen [chloroplast] + [FA0101] FA 18:3(9Z,12Z,15Z) [chloroplastMembrane] + 0.381432 prot_G00114 [chloroplast] → [FA0200] FA 18:3;O2 [(9Z,11E,15Z)-(13S)-Hydroperoxyoctadeca-9,11,15-trienoate] [chloroplastMembrane]
   Genes: ATAre_1_1G59240

2. 13-lipoperoxidase, EC 1.13.11.12
   O2, oxygen [chloroplast] + [FA0101] FA 18:3(9Z,12Z,15Z) [chloroplastMembrane] + 0.382153 prot_G00133 [chloroplast] → [FA0200] FA 18:3;O2 [(9Z,11E,15Z)-(13S)-Hydroperoxyoctadeca-9,11,15-trienoate] [chloroplastMembrane]
   Genes: ATAre_1_1G63860

3. 13-lipoperoxidase, EC 1.13.11.12
   O2, oxygen [chloroplast] + [FA0101] FA 18:3(9Z,12Z,15Z) [chloroplastMembrane] + 0.372504 prot_G00688 [chloroplast] → [FA0200] FA 18:3;O2 [(9Z,11E,15Z)-(13S)-Hydroperoxyoctadeca-9,11,15-trienoate] [chloroplastMembrane]
   Genes: ATAre_1_3G40840